Transport, Inner Membrane in an organism or community that the file does not name (part 1 of 2)
Subsystem of iECABU_c1320 (pascalaldo/bigg_models_data), a genome-scale metabolic model of an organism or community that the file does not name. It holds 333 reactions and 238 genes.
The model file names no subsystems; reactions are grouped by the subsystem or pathway that their identifiers have in BiGG, VMH, KEGG or MetaCyc, so a group may be only a fragment of its pathway.

1. 1,2 diacylglycerol transport via flipping (periplasm to cytoplasm, n-C12:0) (12DGR120tipp)
   1,2-Diacyl-sn-glycerol (didodecanoyl, n-C12:0) [periplasm] => 1,2-Diacyl-sn-glycerol (didodecanoyl, n-C12:0) [cytosol]

2. 1,2 diacylglycerol transport via flipping (periplasm to cytoplasm, n-C14:0) (12DGR140tipp)
   1,2-Diacyl-sn-glycerol (ditetradecanoyl, n-C14:0) [periplasm] => 1,2-Diacyl-sn-glycerol (ditetradecanoyl, n-C14:0) [cytosol]

3. 1,2 diacylglycerol transport via flipping (periplasm to cytoplasm, n-C14:1) (12DGR141tipp)
   1,2-Diacyl-sn-glycerol (ditetradec-7-enoyl, n-C14:1) [periplasm] => 1,2-Diacyl-sn-glycerol (ditetradec-7-enoyl, n-C14:1) [cytosol]

4. 1,2 diacylglycerol transport via flipping (periplasm to cytoplasm, n-C16:0) (12DGR160tipp)
   1,2-Diacyl-sn-glycerol (dihexadecanoyl, n-C16:0) [periplasm] => 1,2-Diacyl-sn-glycerol (dihexadecanoyl, n-C16:0) [cytosol]

5. 1,2 diacylglycerol transport via flipping (periplasm to cytoplasm, n-C16:1) (12DGR161tipp)
   1,2-Diacyl-sn-glycerol (dihexadec-9-enoyl, n-C16:1) [periplasm] => 1,2-Diacyl-sn-glycerol (dihexadec-9-enoyl, n-C16:1) [cytosol]

6. 1,2 diacylglycerol transport via flipping (periplasm to cytoplasm, n-C18:0) (12DGR180tipp)
   1,2-Diacyl-sn-glycerol (dioctadecanoyl, n-C18:0) [periplasm] => 1,2-Diacyl-sn-glycerol (dioctadecanoyl, n-C18:0) [cytosol]

7. 1,2 diacylglycerol transport via flipping (periplasm to cytoplasm, n-C18:1) (12DGR181tipp)
   1,2-Diacyl-sn-glycerol (dioctadec-11-enoyl, n-C18:1) [periplasm] => 1,2-Diacyl-sn-glycerol (dioctadec-11-enoyl, n-C18:1) [cytosol]

8. (R)-Propane-1,2-diol facilitated transport (periplasm) (12PPDRtpp)
   (R)-Propane-1,2-diol [periplasm] <=> (R)-Propane-1,2-diol [cytosol]

9. (S)-Propane-1,2-diol facilitated transport (periplasm) (12PPDStpp)
   (S)-Propane-1,2-diol [periplasm] <=> (S)-Propane-1,2-diol [cytosol]

10. 1,4-alpha-D-glucan transport via ABC system (periplasm) (14GLUCANabcpp)
   1,4-alpha-D-glucan [periplasm] + ATP [cytosol] + H2O [cytosol] => 1,4-alpha-D-glucan [cytosol] + ADP [cytosol] + H+ [cytosol] + Phosphate [cytosol]
   Genes: ECABU_c45590 and ECABU_c45580 and ECABU_c45570 and ECABU_c45600

11. 2,3-diaminopropionate transport in via proton symport (23DAPPAt2pp)
   2,3-diaminopropionate [periplasm] + H+ [periplasm] => 2,3-diaminopropionate [cytosol] + H+ [cytosol]

12. 2-Acyl-sn-glycero-3-phosphatidate (n-C12:0) transporter via facilitated diffusion (periplasm) (2AGPA120tipp)
   2-dodecanoyl-sn-glycerol 3-phosphate [periplasm] => 2-dodecanoyl-sn-glycerol 3-phosphate [cytosol]
   Genes: ECABU_c31320

13. 2-Acyl-sn-glycero-3-phosphatidate (n-C14:0) transporter via facilitated diffusion (periplasm) (2AGPA140tipp)
   2-tetradecanoyl-sn-glycerol 3-phosphate [periplasm] => 2-tetradecanoyl-sn-glycerol 3-phosphate [cytosol]
   Genes: ECABU_c31320

14. 2-Acyl-sn-glycero-3-phosphatidate (n-C14:1) transporter via facilitated diffusion (periplasm) (2AGPA141tipp)
   2-tetradec-7-enoyl-sn-glycerol 3-phosphate [periplasm] => 2-tetradec-7-enoyl-sn-glycerol 3-phosphate [cytosol]
   Genes: ECABU_c31320

15. 2-Acyl-sn-glycero-3-phosphatidate (n-C16:0) transporter via facilitated diffusion (periplasm) (2AGPA160tipp)
   2-hexadecanoyl-sn-glycerol 3-phosphate [periplasm] => 2-hexadecanoyl-sn-glycerol 3-phosphate [cytosol]
   Genes: ECABU_c31320

16. 2-Acyl-sn-glycero-3-phosphatidate (n-C16:1) transporter via facilitated diffusion (periplasm) (2AGPA161tipp)
   2-hexadec-9-enoyl-sn-glycerol 3-phosphate [periplasm] => 2-hexadec-9-enoyl-sn-glycerol 3-phosphate [cytosol]
   Genes: ECABU_c31320

17. 2-Acyl-sn-glycero-3-phosphatidate (n-C18:0) transporter via facilitated diffusion (periplasm) (2AGPA180tipp)
   2-octadecanoyl-sn-glycerol 3-phosphate [periplasm] => 2-octadecanoyl-sn-glycerol 3-phosphate [cytosol]
   Genes: ECABU_c31320

18. 2-Acyl-sn-glycero-3-phosphatidate (n-C18:1) transporter via facilitated diffusion (periplasm) (2AGPA181tipp)
   2-octadec-11-enoyl-sn-glycerol 3-phosphate [periplasm] => 2-octadec-11-enoyl-sn-glycerol 3-phosphate [cytosol]
   Genes: ECABU_c31320

19. 2-Acyl-sn-glycero-3-phosphoethanolamine (n-C12:0) transporter via facilitated diffusion (periplasm) (2AGPE120tipp)
   2-Acyl-sn-glycero-3-phosphoethanolamine (n-C12:0) [periplasm] => 2-Acyl-sn-glycero-3-phosphoethanolamine (n-C12:0) [cytosol]
   Genes: ECABU_c31320

20. 2-Acyl-sn-glycero-3-phosphoethanolamine (n-C14:0) transporter via facilitated diffusion (periplasm) (2AGPE140tipp)
   2-Acyl-sn-glycero-3-phosphoethanolamine (n-C14:0) [periplasm] => 2-Acyl-sn-glycero-3-phosphoethanolamine (n-C14:0) [cytosol]
   Genes: ECABU_c31320

21. 2-Acyl-sn-glycero-3-phosphoethanolamine (n-C14:1) transporter via facilitated diffusion (periplasm) (2AGPE141tipp)
   2-Acyl-sn-glycero-3-phosphoethanolamine (n-C14:1) [periplasm] => 2-Acyl-sn-glycero-3-phosphoethanolamine (n-C14:1) [cytosol]
   Genes: ECABU_c31320

22. 2-Acyl-sn-glycero-3-phosphoethanolamine (n-C16:0) transporter via facilitated diffusion (periplasm) (2AGPE160tipp)
   2-Acyl-sn-glycero-3-phosphoethanolamine (n-C16:0) [periplasm] => 2-Acyl-sn-glycero-3-phosphoethanolamine (n-C16:0) [cytosol]
   Genes: ECABU_c31320

23. 2-Acyl-sn-glycero-3-phosphoethanolamine (n-C16:1) transporter via facilitated diffusion (periplasm) (2AGPE161tipp)
   2-Acyl-sn-glycero-3-phosphoethanolamine (n-C16:1) [periplasm] => 2-Acyl-sn-glycero-3-phosphoethanolamine (n-C16:1) [cytosol]
   Genes: ECABU_c31320

24. 2-Acyl-sn-glycero-3-phosphoethanolamine (n-C18:0) transporter via facilitated diffusion (periplasm) (2AGPE180tipp)
   2-Acyl-sn-glycero-3-phosphoethanolamine (n-C18:0) [periplasm] => 2-Acyl-sn-glycero-3-phosphoethanolamine (n-C18:0) [cytosol]
   Genes: ECABU_c31320

25. 2-Acyl-sn-glycero-3-phosphoethanolamine (n-C18:1) transporter via facilitated diffusion (periplasm) (2AGPE181tipp)
   2-Acyl-sn-glycero-3-phosphoethanolamine (n-C18:1) [periplasm] => 2-Acyl-sn-glycero-3-phosphoethanolamine (n-C18:1) [cytosol]
   Genes: ECABU_c31320

26. 2-Acyl-sn-glycero-3-phosphoglycerol (n-C12:0) transporter via facilitated diffusion (periplasm) (2AGPG120tipp)
   2-Acyl-sn-glycero-3-phosphoglycerol (n-C12:0) [periplasm] => 2-Acyl-sn-glycero-3-phosphoglycerol (n-C12:0) [cytosol]
   Genes: ECABU_c31320

27. 2-Acyl-sn-glycero-3-phosphoglycerol (n-C14:0) transporter via facilitated diffusion (periplasm) (2AGPG140tipp)
   2-Acyl-sn-glycero-3-phosphoglycerol (n-C14:0) [periplasm] => 2-Acyl-sn-glycero-3-phosphoglycerol (n-C14:0) [cytosol]
   Genes: ECABU_c31320

28. 2-Acyl-sn-glycero-3-phosphoglycerol (n-C14:1) transporter via facilitated diffusion (periplasm) (2AGPG141tipp)
   2-Acyl-sn-glycero-3-phosphoglycerol (n-C14:1) [periplasm] => 2-Acyl-sn-glycero-3-phosphoglycerol (n-C14:1) [cytosol]
   Genes: ECABU_c31320

29. 2-Acyl-sn-glycero-3-phosphoglycerol (n-C16:0) transporter via facilitated diffusion (periplasm) (2AGPG160tipp)
   2-Acyl-sn-glycero-3-phosphoglycerol (n-C16:0) [periplasm] => 2-Acyl-sn-glycero-3-phosphoglycerol (n-C16:0) [cytosol]
   Genes: ECABU_c31320

30. 2-Acyl-sn-glycero-3-phosphoglycerol (n-C16:1) transporter via facilitated diffusion (periplasm) (2AGPG161tipp)
   2-Acyl-sn-glycero-3-phosphoglycerol (n-C16:1) [periplasm] => 2-Acyl-sn-glycero-3-phosphoglycerol (n-C16:1) [cytosol]
   Genes: ECABU_c31320

31. 2-Acyl-sn-glycero-3-phosphoglycerol (n-C18:0) transporter via facilitated diffusion (periplasm) (2AGPG180tipp)
   2-Acyl-sn-glycero-3-phosphoglycerol (n-C18:0) [periplasm] => 2-Acyl-sn-glycero-3-phosphoglycerol (n-C18:0) [cytosol]
   Genes: ECABU_c31320

32. 2-Acyl-sn-glycero-3-phosphoglycerol (n-C18:1) transporter via facilitated diffusion (periplasm) (2AGPG181tipp)
   2-Acyl-sn-glycero-3-phosphoglycerol (n-C18:1) [periplasm] => 2-Acyl-sn-glycero-3-phosphoglycerol (n-C18:1) [cytosol]
   Genes: ECABU_c31320

33. 3-hydroxypropionate transport via proton symport (periplasm) (3HPPtpp)
   3-Hydroxypropanoate [cytosol] + H+ [cytosol] => 3-Hydroxypropanoate [periplasm] + H+ [periplasm]

34. 5-Dehydro-D-gluconate transport via proton symport, reversible (periplasm) (5DGLCNt2rpp)
   5-Dehydro-D-gluconate [periplasm] + H+ [periplasm] <=> 5-Dehydro-D-gluconate [cytosol] + H+ [cytosol]
   Genes: ECABU_c48300

35. 5-Methylthio-D-ribose transport via proton symport (periplasm) (5MTRtpp)
   5-Methylthio-D-ribose [cytosol] + H+ [cytosol] => 5-Methylthio-D-ribose [periplasm] + H+ [periplasm]

36. acetoacetate transport via proton symport  (periplasm) (ACACt2pp)
   Acetoacetate [periplasm] + H+ [periplasm] <=> Acetoacetate [cytosol] + H+ [cytosol]
   Genes: ECABU_c25590

37. acetaldehyde reversible transport (periplasm) (ACALDtpp)
   Acetaldehyde [periplasm] <=> Acetaldehyde [cytosol]
   Genes: none (spontaneous)

38. N-Acetyl-D-glucosamine transport via PEP:Pyr PTS  (periplasm) (ACGAptspp)
   N-Acetyl-D-glucosamine [periplasm] + Phosphoenolpyruvate [cytosol] => N-Acetyl-D-glucosamine 6-phosphate [cytosol] + Pyruvate [cytosol]
   Genes: (ECABU_c27380 and ECABU_c13150 and ECABU_c27360 and ECABU_c27370) or (ECABU_c07240 and ECABU_c27360 and ECABU_c27370)

39. pyruvate reversible transport via proton symport (periplasm) (PYRt2rpp)
   H+ [periplasm] + Pyruvate [periplasm] <=> H+ [cytosol] + Pyruvate [cytosol]

40. N-acetyl-D-mannosamine transport via PTS  (periplasm) (ACMANAptspp)
   N-Acetyl-D-mannosamine [periplasm] + Phosphoenolpyruvate [cytosol] => N-Acetyl-D-mannosamine 6-phosphate [cytosol] + Pyruvate [cytosol]
   Genes: ECABU_c20760 and ECABU_c20770 and ECABU_c20780 and ECABU_c27360 and ECABU_c27370

41. N-acetylmuramate transport via PEP:Pyr PTS (periplasm) (ACMUMptspp)
   N-Acetylmuramate [periplasm] + Phosphoenolpyruvate [cytosol] => N-acetylmuramate 6-phosphate [cytosol] + Pyruvate [cytosol]
   Genes: ECABU_c27380 and ECABU_c27480 and ECABU_c27360 and ECABU_c27370

42. N-acetylneuraminate proton symport (periplasm) (ACNAMt2pp)
   N-Acetylneuraminate [periplasm] + H+ [periplasm] => N-Acetylneuraminate [cytosol] + H+ [cytosol]
   Genes: ECABU_c36320

43. O-Acetyl-L-serine export via facilitated transport (ACSERtpp)
   O-Acetyl-L-serine [cytosol] => O-Acetyl-L-serine [periplasm]
   Genes: ECABU_c28800 or ECABU_c17650

44. acetate reversible transport via proton symport (periplasm) (ACt2rpp)
   Acetate [periplasm] + H+ [periplasm] <=> Acetate [cytosol] + H+ [cytosol]

45. Na+/Acetate symport (periplasm) (ACt4pp)
   Acetate [periplasm] + Sodium [periplasm] => Acetate [cytosol] + Sodium [cytosol]
   Genes: ECABU_c46120

46. adenine transport via proton symport (reversible) (periplasm) (ADEt2rpp)
   Adenine [periplasm] + H+ [periplasm] <=> Adenine [cytosol] + H+ [cytosol]
   Genes: ECABU_c41130 or ECABU_c41500

47. adenosine transport in via proton symport (periplasm) (ADNt2pp)
   Adenosine [periplasm] + H+ [periplasm] => Adenosine [cytosol] + H+ [cytosol]
   Genes: ECABU_c32520 or ECABU_c27140

48. Adenosylcobalamin transport via ABC system (periplasm) (ADOCBLabcpp)
   Adenosylcobalamin [periplasm] + ATP [cytosol] + H2O [cytosol] => Adenosylcobalamin [cytosol] + ADP [cytosol] + H+ [cytosol] + Phosphate [cytosol]
   Genes: ECABU_c19660 and ECABU_c19640 and ECABU_c01720

49. 2-oxoglutarate reversible transport via symport (periplasm) (AKGt2rpp)
   2-Oxoglutarate [periplasm] + H+ [periplasm] <=> 2-Oxoglutarate [cytosol] + H+ [cytosol]
   Genes: ECABU_c28890

50. D-alanyl-D-alanine (DalaDala) transport via ABC system (periplasm) (ALAALAabcpp)
   D-Alanyl-D-alanine [periplasm] + ATP [cytosol] + H2O [cytosol] => ADP [cytosol] + D-Alanyl-D-alanine [cytosol] + H+ [cytosol] + Phosphate [cytosol]
   Genes: ECABU_c39860 and ECABU_c39850 and ECABU_c39840 and ECABU_c39830 and ECABU_c39820

51. L-alanine transport via ABC system (periplasm) (ALAabcpp)
   L-Alanine [periplasm] + ATP [cytosol] + H2O [cytosol] => ADP [cytosol] + L-Alanine [cytosol] + H+ [cytosol] + Phosphate [cytosol]
   Genes: ECABU_c38840 and ECABU_c38850 and ECABU_c38870 and ECABU_c38900 and ECABU_c38860

52. L-alanine transport in via proton symport (periplasm) (ALAt2pp)
   L-Alanine [periplasm] + H+ [periplasm] => L-Alanine [cytosol] + H+ [cytosol]
   Genes: ECABU_c47780

53. L-alanine transport in via sodium symport (periplasm) (ALAt4pp)
   L-Alanine [periplasm] + Sodium [periplasm] => L-Alanine [cytosol] + Sodium [cytosol]
   Genes: ECABU_c00080

54. allantoin transport in via proton symport (periplasm) (ALLTNt2rpp)
   Allantoin [periplasm] + H+ [periplasm] <=> Allantoin [cytosol] + H+ [cytosol]
   Genes: ECABU_c05900

55. D-allose transport via ABC system (periplasm) (ALLabcpp)
   D-Allose [periplasm] + ATP [cytosol] + H2O [cytosol] => ADP [cytosol] + D-Allose [cytosol] + H+ [cytosol] + Phosphate [cytosol]
   Genes: ECABU_c46410 and ECABU_c46420 and ECABU_c46400

56. aerobactin transport via ABC system (periplasm) (ARBTNabcpp)
   Aerobactin [periplasm] + ATP [cytosol] + H2O [cytosol] => ADP [cytosol] + Aerobactin [cytosol] + H+ [cytosol] + Phosphate [cytosol]
   Genes: ECABU_c01670 and ECABU_c01650 and ECABU_c01660

57. arbutin transport via PEP:Pyr PTS (periplasm) (ARBTptspp)
   Arbutin [periplasm] + Phosphoenolpyruvate [cytosol] => Arbutin 6-phosphate [cytosol] + Pyruvate [cytosol]
   Genes: ECABU_c42040 and ECABU_c27360 and ECABU_c27370

58. L-ascorbate transport via PEP:Pyr PTS (periplasm) (ASCBptspp)
   L-Ascorbate [periplasm] + Phosphoenolpyruvate [cytosol] => L-ascorbate-6-phosphate [cytosol] + Pyruvate [cytosol]
   Genes: ECABU_c27360 and ECABU_c27370 and ECABU_c47530 and ECABU_c47520 and ECABU_c47510

59. L-asparagine transport via ABC system (periplasm) (ASNabcpp)
   L-Asparagine [periplasm] + ATP [cytosol] + H2O [cytosol] => ADP [cytosol] + L-Asparagine [cytosol] + H+ [cytosol] + Phosphate [cytosol]

60. L-asparagine reversible transport via proton symport (periplasm) (ASNt2rpp)
   L-Asparagine [periplasm] + H+ [periplasm] <=> L-Asparagine [cytosol] + H+ [cytosol]
   Genes: ECABU_c16820

61. L-aspartate transport via ABC system (periplasm) (ASPabcpp), EC 3.6.3.21
   L-Aspartate [periplasm] + ATP [cytosol] + H2O [cytosol] => ADP [cytosol] + L-Aspartate [cytosol] + H+ [cytosol] + Phosphate [cytosol]
   Genes: ECABU_c07020 and ECABU_c07010 and ECABU_c07000 and ECABU_c06990

62. Aspartate transport via proton symport (2 H) (periplasm) (ASPt2_2pp)
   L-Aspartate [periplasm] + 2 H+ [periplasm] => L-Aspartate [cytosol] + 2 H+ [cytosol]
   Genes: ECABU_c39670

63. L-asparate transport via proton symport (3 H) (periplasm) (ASPt2_3pp)
   L-Aspartate [periplasm] + 3 H+ [periplasm] => L-Aspartate [cytosol] + 3 H+ [cytosol]
   Genes: ECABU_c46920 or ECABU_c46750

64. L-aspartate transport in via proton symport (periplasm) (ASPt2pp)
   L-Aspartate [periplasm] + H+ [periplasm] => L-Aspartate [cytosol] + H+ [cytosol]
   Genes: ECABU_c46220

65. beta-alanine transport in via proton symport (periplasm) (BALAt2pp)
   beta-Alanine [periplasm] + H+ [periplasm] => beta-Alanine [cytosol] + H+ [cytosol]
   Genes: ECABU_c47780

66. Biotin transport via proton symport (periplasm) (BTNt2ipp)
   Biotin [periplasm] + H+ [periplasm] => Biotin [cytosol] + H+ [cytosol]

67. butanesulfonate transport via ABC system (periplasm) (BUTSO3abcpp)
   ATP [cytosol] + butanesulfonate [periplasm] + H2O [cytosol] => ADP [cytosol] + butanesulfonate [cytosol] + H+ [cytosol] + Phosphate [cytosol]
   Genes: (ECABU_c09750 and ECABU_c09720 and ECABU_c09730) or (ECABU_c04460 and ECABU_c04470 and ECABU_c04480)

68. Butyrate transport via proton symport, reversible (periplasm) (BUTt2rpp)
   Butyrate (n-C4:0) [periplasm] + H+ [periplasm] <=> Butyrate (n-C4:0) [cytosol] + H+ [cytosol]
   Genes: ECABU_c25590

69. Cobinamide transport via ABC system (uptake, periplasm) (CBIuabcpp), EC 3.6.3.33
   ATP [cytosol] + Cobinamide [periplasm] + H2O [cytosol] => ADP [cytosol] + Cobinamide [cytosol] + H+ [cytosol] + Phosphate [cytosol]
   Genes: ECABU_c19660 and ECABU_c19640 and ECABU_c01720

70. Cob(1)alamin transport via ABC system (periplasm) (CBL1abcpp), EC 3.6.3.33
   ATP [cytosol] + Cob(I)alamin [periplasm] + H2O [cytosol] => ADP [cytosol] + Cob(I)alamin [cytosol] + H+ [cytosol] + Phosphate [cytosol]
   Genes: ECABU_c19660 and ECABU_c19640 and ECABU_c01720

71. L-Cysteinylglycine (Cys-Gly) transport via ABC system (periplasm) (CGLYabcpp)
   ATP [cytosol] + Cys-Gly [periplasm] + H2O [cytosol] => ADP [cytosol] + Cys-Gly [cytosol] + H+ [cytosol] + Phosphate [cytosol]
   Genes: ECABU_c39860 and ECABU_c39850 and ECABU_c39840 and ECABU_c39830 and ECABU_c39820

72. choline transport via ABC system (periplasm) (CHLabcpp)
   ATP [cytosol] + Choline [periplasm] + H2O [cytosol] => ADP [cytosol] + Choline [cytosol] + H+ [cytosol] + Phosphate [cytosol]
   Genes: ECABU_c24580 and ECABU_c24590 and ECABU_c24600 and ECABU_c24610

73. choline transport via proton symport (periplasm) (CHLt2pp)
   Choline [periplasm] + H+ [periplasm] => Choline [cytosol] + H+ [cytosol]
   Genes: ECABU_c04100

74. chitobiose transport via PEP:Pyr PTS (periplasm) (CHTBSptspp)
   N,N'-diacetylchitobiose [periplasm] + Phosphoenolpyruvate [cytosol] => diacetylchitobiose-6-phosphate [cytosol] + Pyruvate [cytosol]
   Genes: ECABU_c27370

75. CO2 transporter via diffusion (periplasm) (CO2tpp)
   CO2 [periplasm] <=> CO2 [cytosol]
   Genes: none (spontaneous)

76. coprogen transport via ABC system (periplasm) (CPGNabcpp)
   ATP [cytosol] + coprogen [periplasm] + H2O [cytosol] => ADP [cytosol] + coprogen [cytosol] + H+ [cytosol] + Phosphate [cytosol]
   Genes: ECABU_c01670 and ECABU_c01650 and ECABU_c01660

77. L-carnitine transport via ABC system (periplasm) (CRNabcpp)
   ATP [cytosol] + L-Carnitine [periplasm] + H2O [cytosol] => ADP [cytosol] + L-Carnitine [cytosol] + H+ [cytosol] + Phosphate [cytosol]
   Genes: ECABU_c29430 and ECABU_c29440 and ECABU_c29450

78. L-carnitine outward transport (H+ antiport) (CRNt2rpp)
   L-Carnitine [periplasm] + H+ [periplasm] <=> L-Carnitine [cytosol] + H+ [cytosol]
   Genes: ECABU_c46640

79. Carnitine/butyrobetaine antiporter (periplasm) (CRNt7pp)
   L-Carnitine [periplasm] + gamma-butyrobetaine [cytosol] => L-Carnitine [cytosol] + gamma-butyrobetaine [periplasm]
   Genes: ECABU_c00450

80. cytosine transport in via proton symport (periplasm) (CSNt2pp)
   Cytosine [periplasm] + H+ [periplasm] => Cytosine [cytosol] + H+ [cytosol]
   Genes: ECABU_c04300

81. crotonobetaine transport via ABC system (periplasm) (CTBTabcpp)
   ATP [cytosol] + crotonobetaine [periplasm] + H2O [cytosol] => ADP [cytosol] + crotonobetaine [cytosol] + H+ [cytosol] + Phosphate [cytosol]
   Genes: ECABU_c29430 and ECABU_c29440 and ECABU_c29450

82. cronobetaine outward transport (H+ antiport) (CTBTt2rpp)
   crotonobetaine [periplasm] + H+ [periplasm] <=> crotonobetaine [cytosol] + H+ [cytosol]
   Genes: ECABU_c46640

83. D-cysteine uptake via ABC system (periplasm) (CYSDabcpp)
   ATP [cytosol] + D-Cysteine [periplasm] + H2O [cytosol] => ADP [cytosol] + D-Cysteine [cytosol] + H+ [cytosol] + Phosphate [cytosol]

84. cytidine transport in via proton symport (periplasm) (CYTDt2pp)
   Cytidine [periplasm] + H+ [periplasm] => Cytidine [cytosol] + H+ [cytosol]
   Genes: ECABU_c27140 or ECABU_c32520

85. deoxyadenosine transport in via proton symport (periplasm) (DADNt2pp)
   Deoxyadenosine [periplasm] + H+ [periplasm] => Deoxyadenosine [cytosol] + H+ [cytosol]
   Genes: ECABU_c32520 or ECABU_c27140

86. D-alanine transport in via proton symport (periplasm) (DALAt2pp)
   D-Alanine [periplasm] + H+ [periplasm] => D-Alanine [cytosol] + H+ [cytosol]
   Genes: ECABU_c47780

87. M-diaminopimelic acid ABC transport (periplasm) (DAPabcpp)
   meso-2,6-Diaminoheptanedioate [periplasm] + ATP [cytosol] + H2O [cytosol] => meso-2,6-Diaminoheptanedioate [cytosol] + ADP [cytosol] + H+ [cytosol] + Phosphate [cytosol]

88. deoxycytidine transport in via proton symport (periplasm) (DCYTt2pp)
   Deoxycytidine [periplasm] + H+ [periplasm] => Deoxycytidine [cytosol] + H+ [cytosol]
   Genes: ECABU_c27140 or ECABU_c32520

89. 2-dehydro-3-deoxy-D-gluconate transport via proton symport, reversible (periplasm) (DDGLCNt2rpp)
   2-Dehydro-3-deoxy-D-gluconate [periplasm] + H+ [periplasm] <=> 2-Dehydro-3-deoxy-D-gluconate [cytosol] + H+ [cytosol]
   Genes: ECABU_c44150

90. deoxyguanosine transport in via proton symport (periplasm) (DGSNt2pp)
   Deoxyguanosine [periplasm] + H+ [periplasm] => Deoxyguanosine [cytosol] + H+ [cytosol]
   Genes: ECABU_c32520

91. Dihydroxyacetone transport via facilitated diffusion (periplasm) (DHAtpp)
   Dihydroxyacetone [periplasm] <=> Dihydroxyacetone [cytosol]

92. deoxyinosine transport in via proton symport (periplasm) (DINSt2pp)
   Deoxyinosine [periplasm] + H+ [periplasm] => Deoxyinosine [cytosol] + H+ [cytosol]
   Genes: ECABU_c32520

93. Dimethyl sulfoxide transport via diffusion (periplasm) (DMSOtpp)
   Dimethyl sulfoxide [periplasm] <=> Dimethyl sulfoxide [cytosol]
   Genes: none (spontaneous)

94. D-serine transport in via proton symport (periplasm) (DSERt2pp)
   H+ [periplasm] + D-Serine [periplasm] => H+ [cytosol] + D-Serine [cytosol]
   Genes: ECABU_c47780

95. deoxyuridine transport in via proton symport (periplasm) (DURIt2pp)
   Deoxyuridine [periplasm] + H+ [periplasm] => Deoxyuridine [cytosol] + H+ [cytosol]
   Genes: ECABU_c32520 or ECABU_c27140

96. ethanolamine transport in via proton symport (ETHAt2pp)
   Ethanolamine [periplasm] + H+ [periplasm] => Ethanolamine [cytosol] + H+ [cytosol]

97. ethanesulfonate transport via ABC system (periplasm) (ETHSO3abcpp)
   ATP [cytosol] + ethanesulfonate [periplasm] + H2O [cytosol] => ADP [cytosol] + ethanesulfonate [cytosol] + H+ [cytosol] + Phosphate [cytosol]
   Genes: ECABU_c09750 and ECABU_c09720 and ECABU_c09730

98. ethanol reversible transport via diffusion (periplasm) (ETOHtrpp)
   Ethanol [periplasm] <=> Ethanol [cytosol]
   Genes: none (spontaneous)

99. Fructose-6-phosphate transport via phosphate antiport (periplasm) (F6Pt6_2pp)
   D-Fructose 6-phosphate [periplasm] + 2 Phosphate [cytosol] => D-Fructose 6-phosphate [cytosol] + 2 Phosphate [periplasm]
   Genes: ECABU_c41520

100. formaldehyde transport via diffusion (periplasm) (FALDtpp)
   Formaldehyde [periplasm] <=> Formaldehyde [cytosol]
   Genes: none (spontaneous)

101. enterochelin transport (secretion) (FEENTERtpp)
   Enterochelin [cytosol] + H+ [periplasm] => Enterochelin [periplasm] + H+ [cytosol]
   Genes: ECABU_c06410

102. D-fructuronate transport via proton symport, reversible (periplasm) (FRUURt2rpp)
   D-Fructuronate [periplasm] + H+ [periplasm] <=> D-Fructuronate [cytosol] + H+ [cytosol]
   Genes: ECABU_c49580

103. Fructose transport via PEP:Pyr PTS (f6p generating) (periplasm) (FRUpts2pp)
   D-Fructose [periplasm] + Phosphoenolpyruvate [cytosol] => D-Fructose 6-phosphate [cytosol] + Pyruvate [cytosol]
   Genes: ECABU_c20760 and ECABU_c20770 and ECABU_c20780 and ECABU_c27360 and ECABU_c27370

104. D-fructose transport via PEP:Pyr PTS (periplasm) (FRUptspp)
   D-Fructose [periplasm] + Phosphoenolpyruvate [cytosol] => D-Fructose 1-phosphate [cytosol] + Pyruvate [cytosol]
   Genes: ECABU_c24980 and ECABU_c25000 and ECABU_c27360 and ECABU_c27370

105. L-fucose transport via proton symport (periplasm) (FUCtpp)
   L-Fucose [periplasm] + H+ [periplasm] <=> L-Fucose [cytosol] + H+ [cytosol]
   Genes: ECABU_c30710

106. Fumarate transport via proton symport (2 H) (periplasm) (FUMt2_2pp)
   Fumarate [periplasm] + 2 H+ [periplasm] => Fumarate [cytosol] + 2 H+ [cytosol]
   Genes: ECABU_c39670

107. Fumarate transport via proton symport (3 H) (periplasm) (FUMt2_3pp)
   Fumarate [periplasm] + 3 H+ [periplasm] => Fumarate [cytosol] + 3 H+ [cytosol]
   Genes: ECABU_c46920 or ECABU_c46750 or ECABU_c06750

108. sn-glycerol-3-phosphocholine transport via ABC system (periplasm) (G3PCabcpp)
   ATP [cytosol] + sn-Glycero-3-phosphocholine [periplasm] + H2O [cytosol] => ADP [cytosol] + sn-Glycero-3-phosphocholine [cytosol] + H+ [cytosol] + Phosphate [cytosol]
   Genes: ECABU_c38820 and ECABU_c38830 and ECABU_c38800 and ECABU_c38810

109. sn-glycerol-3-phosphoethanolamine transport via ABC system (periplasm) (G3PEabcpp)
   ATP [cytosol] + sn-Glycero-3-phosphoethanolamine [periplasm] + H2O [cytosol] => ADP [cytosol] + sn-Glycero-3-phosphoethanolamine [cytosol] + H+ [cytosol] + Phosphate [cytosol]
   Genes: ECABU_c38820 and ECABU_c38830 and ECABU_c38800 and ECABU_c38810

110. sn-glycerol-3-phosphoglycerol transport via ABC system (periplasm) (G3PGabcpp)
   ATP [cytosol] + Glycerophosphoglycerol [periplasm] + H2O [cytosol] => ADP [cytosol] + Glycerophosphoglycerol [cytosol] + H+ [cytosol] + Phosphate [cytosol]
   Genes: ECABU_c38820 and ECABU_c38830 and ECABU_c38800 and ECABU_c38810

111. sn-glycerol-3-phosphoethanolamine transport via ABC system (periplasm) (G3PIabcpp)
   ATP [cytosol] + sn-Glycero-3-phospho-1-inositol [periplasm] + H2O [cytosol] => ADP [cytosol] + sn-Glycero-3-phospho-1-inositol [cytosol] + H+ [cytosol] + Phosphate [cytosol]
   Genes: ECABU_c38820 and ECABU_c38830 and ECABU_c38800 and ECABU_c38810

112. sn-glycerol-3-phosphoserine transport via ABC system (periplasm) (G3PSabcpp)
   ATP [cytosol] + Glycerophosphoserine [periplasm] + H2O [cytosol] => ADP [cytosol] + Glycerophosphoserine [cytosol] + H+ [cytosol] + Phosphate [cytosol]
   Genes: ECABU_c38820 and ECABU_c38830 and ECABU_c38800 and ECABU_c38810

113. Glucose-6-phosphate transport via phosphate antiport (periplasm) (G6Pt6_2pp)
   D-Glucose 6-phosphate [periplasm] + 2 Phosphate [cytosol] => D-Glucose 6-phosphate [cytosol] + 2 Phosphate [periplasm]
   Genes: ECABU_c41520

114. D-galactonate transport via proton symport (periplasm) (GALCTNt2pp)
   D-Galactonate [periplasm] + H+ [periplasm] => D-Galactonate [cytosol] + H+ [cytosol]
   Genes: ECABU_c41730

115. D-galactarte transport via proton symport, reversible (periplasm) (GALCTt2rpp)
   D-Galactarate [periplasm] + H+ [periplasm] <=> D-Galactarate [cytosol] + H+ [cytosol]
   Genes: ECABU_c30580 or ECABU_c35400

116. Galactitol transport via PEP:Pyr PTS (periplasm) (GALTptspp)
   Galactitol [periplasm] + Phosphoenolpyruvate [cytosol] => Galactitol 1-phosphate [cytosol] + Pyruvate [cytosol]
   Genes: ECABU_c24240 and ECABU_c24230 and ECABU_c24220 and ECABU_c27360 and ECABU_c27370

117. D-galacturonate transport via proton symport, reversible (periplasm) (GALURt2rpp)
   D-Galacturonate [periplasm] + H+ [periplasm] <=> D-Galacturonate [cytosol] + H+ [cytosol]
   Genes: ECABU_c35120

118. D-galactose transport via ABC system (periplasm) (GALabcpp), EC 3.6.3.17
   ATP [cytosol] + D-Galactose [periplasm] + H2O [cytosol] => ADP [cytosol] + D-Galactose [cytosol] + H+ [cytosol] + Phosphate [cytosol]
   Genes: (ECABU_c24790 and ECABU_c24800 and ECABU_c24780) or (ECABU_c47970 and ECABU_c47940 and ECABU_c47950 and ECABU_c47960)

119. D-galactose transport in via proton symport (periplasm) (GALt2pp)
   D-Galactose [periplasm] + H+ [periplasm] => D-Galactose [cytosol] + H+ [cytosol]
   Genes: ECABU_c32300

120. D-Glucosamine 6-phosphate transport via phosphate antiport (periplasm) (GAM6Pt6_2pp)
   D-Glucosamine 6-phosphate [periplasm] + 2 Phosphate [cytosol] => D-Glucosamine 6-phosphate [cytosol] + 2 Phosphate [periplasm]
   Genes: ECABU_c41520

121. D-glucosamine transport via PEP:Pyr PTS (periplasm) (GAMptspp)
   D-Glucosamine [periplasm] + Phosphoenolpyruvate [cytosol] => D-Glucosamine 6-phosphate [cytosol] + Pyruvate [cytosol]
   Genes: ECABU_c20760 and ECABU_c20770 and ECABU_c20780 and ECABU_c27360 and ECABU_c27370

122. D-gluconate transport via proton symport, reversible (periplasm) (GLCNt2rpp)
   D-Gluconate [periplasm] + H+ [periplasm] <=> D-Gluconate [cytosol] + H+ [cytosol]
   Genes: ECABU_c49580 or ECABU_c38660 or ECABU_c38360 or ECABU_c48300

123. D-glucarate transport via proton symport, reversible (periplasm) (GLCRt2rpp)
   D-Glucarate [periplasm] + H+ [periplasm] <=> D-Glucarate [cytosol] + H+ [cytosol]
   Genes: ECABU_c35400 or ECABU_c30580

124. D-glucuronate transport via proton symport, reversible (periplasm) (GLCURt2rpp)
   D-Glucuronate [periplasm] + H+ [periplasm] <=> D-Glucuronate [cytosol] + H+ [cytosol]
   Genes: ECABU_c44150 or ECABU_c35120

125. D-glucose transport via ABC system (periplasm) (GLCabcpp), EC 3.6.3.17
   ATP [cytosol] + D-Glucose [periplasm] + H2O [cytosol] => ADP [cytosol] + D-Glucose [cytosol] + H+ [cytosol] + Phosphate [cytosol]
   Genes: ECABU_c24790 and ECABU_c24800 and ECABU_c24780

126. D-glucose transport via PEP:Pyr PTS (periplasm) (GLCptspp)
   D-Glucose [periplasm] + Phosphoenolpyruvate [cytosol] => D-Glucose 6-phosphate [cytosol] + Pyruvate [cytosol]
   Genes: (ECABU_c27380 and ECABU_c18730 and ECABU_c27360 and ECABU_c27370) or (ECABU_c27380 and ECABU_c13150 and ECABU_c27360 and ECABU_c27370) or (ECABU_c20760 and ECABU_c20770 and ECABU_c20780 and ECABU_c27360 and ECABU_c27370)

127. D-glucose transport in via proton symport (periplasm) (GLCt2pp)
   D-Glucose [periplasm] + H+ [periplasm] => D-Glucose [cytosol] + H+ [cytosol]
   Genes: ECABU_c32300

128. L-glutamine transport via ABC system (periplasm) (GLNabcpp), EC 3.6.3.21
   ATP [cytosol] + L-Glutamine [periplasm] + H2O [cytosol] => ADP [cytosol] + L-Glutamine [cytosol] + H+ [cytosol] + Phosphate [cytosol]
   Genes: ECABU_c08530 and ECABU_c08520 and ECABU_c08510

129. L-glutamate transport via ABC system (periplasm) (GLUabcpp), EC 3.6.3.21
   ATP [cytosol] + L-Glutamate [periplasm] + H2O [cytosol] => ADP [cytosol] + L-Glutamate [cytosol] + H+ [cytosol] + Phosphate [cytosol]
   Genes: ECABU_c07020 and ECABU_c07010 and ECABU_c07000 and ECABU_c06990

130. 4-aminobutyrate/glutamate antiport (periplasm) (GLUABUTt7pp)
   4-Aminobutanoate [cytosol] + L-Glutamate [periplasm] <=> 4-Aminobutanoate [periplasm] + L-Glutamate [cytosol]
   Genes: ECABU_c17250

131. 4-aminobutyrate transport in via proton symport (periplasm) (ABUTt2pp)
   4-Aminobutanoate [periplasm] + H+ [periplasm] => 4-Aminobutanoate [cytosol] + H+ [cytosol]
   Genes: ECABU_c29260

132. L-glutamate transport via proton symport, reversible (periplasm) (GLUt2rpp)
   L-Glutamate [periplasm] + H+ [periplasm] <=> L-Glutamate [cytosol] + H+ [cytosol]
   Genes: ECABU_c46220

133. Na+/glutamate symport (periplasm) (GLUt4pp)
   L-Glutamate [periplasm] + Sodium [periplasm] => L-Glutamate [cytosol] + Sodium [cytosol]
   Genes: ECABU_c41120

134. Glyceraldehyde facilitated diffusion (periplasm) (GLYALDtpp)
   D-Glyceraldehyde [periplasm] <=> D-Glyceraldehyde [cytosol]
   Genes: ECABU_c44330

135. Glycine betaine transport via ABC system (periplasm) (GLYBabcpp)
   ATP [cytosol] + Glycine betaine [periplasm] + H2O [cytosol] => ADP [cytosol] + Glycine betaine [cytosol] + H+ [cytosol] + Phosphate [cytosol]
   Genes: ECABU_c24580 and ECABU_c24590 and ECABU_c24600 and ECABU_c24610

136. Glycine betaine transport via proton symport (periplasm) (GLYBt2pp)
   Glycine betaine [periplasm] + H+ [periplasm] => Glycine betaine [cytosol] + H+ [cytosol]
   Genes: ECABU_c46640

137. sn-Glycerol 2-phosphate transport via ABC system (periplasm) (GLYC2Pabcpp)
   ATP [cytosol] + Glycerol 2-phosphate [periplasm] + H2O [cytosol] => ADP [cytosol] + Glycerol 2-phosphate [cytosol] + H+ [cytosol] + Phosphate [cytosol]
   Genes: ECABU_c38820 and ECABU_c38830 and ECABU_c38800 and ECABU_c38810

138. sn-Glycerol 3-phosphate transport via ABC system (periplasm) (GLYC3Pabcpp), EC 3.6.3.20
   ATP [cytosol] + Glycerol 3-phosphate [periplasm] + H2O [cytosol] => ADP [cytosol] + Glycerol 3-phosphate [cytosol] + H+ [cytosol] + Phosphate [cytosol]
   Genes: ECABU_c38820 and ECABU_c38830 and ECABU_c38800 and ECABU_c38810

139. Glycerol-3-phosphate : phosphate antiporter (periplasm) (GLYC3Pt6pp)
   Glycerol 3-phosphate [periplasm] + Phosphate [cytosol] => Glycerol 3-phosphate [cytosol] + Phosphate [periplasm]
   Genes: ECABU_c25740

140. D-glycerate transport via proton symport, reversible (periplasm) (GLYCAt2rpp)
   (R)-Glycerate [periplasm] + H+ [periplasm] <=> (R)-Glycerate [cytosol] + H+ [cytosol]
   Genes: ECABU_c30580 or ECABU_c35400

141. glycolate transport via proton symport, reversible (periplasm) (GLYCLTt2rpp)
   Glycolate [periplasm] + H+ [periplasm] <=> Glycolate [cytosol] + H+ [cytosol]
   Genes: ECABU_c33720

142. glycolate transport via sodium symport (periplasm) (GLYCLTt4pp)
   Glycolate [periplasm] + Sodium [periplasm] => Glycolate [cytosol] + Sodium [cytosol]
   Genes: ECABU_c46120

143. glycerol transport via channel (periplasm) (GLYCtpp)
   Glycerol [cytosol] <=> Glycerol [periplasm]
   Genes: ECABU_c44330 (can also be spontaneous)

144. glycine transport in via proton symport (periplasm) (GLYt2pp)
   Glycine [periplasm] + H+ [periplasm] => Glycine [cytosol] + H+ [cytosol]
   Genes: ECABU_c47780

145. glycine transport in via sodium symport (periplasm) (GLYt4pp)
   Glycine [periplasm] + Sodium [periplasm] => Glycine [cytosol] + Sodium [cytosol]
   Genes: ECABU_c00080

146. guanosine transport in via proton symport (periplasm) (GSNt2pp)
   Guanosine [periplasm] + H+ [periplasm] => Guanosine [cytosol] + H+ [cytosol]
   Genes: ECABU_c32520

147. guanine transport in via proton symport (periplasm) (GUAt2pp)
   Guanine [periplasm] + H+ [periplasm] => Guanine [cytosol] + H+ [cytosol]
   Genes: ECABU_c41130

148. Guanine transport via diffusion (periplasm) (GUAtpp)
   Guanine [periplasm] <=> Guanine [cytosol]

149. H2O transport via diffusion (periplasm) (H2Otpp)
   H2O [periplasm] <=> H2O [cytosol]
   Genes: ECABU_c09160 (can also be spontaneous)

150. h2s transport (periplasm) (H2St1pp)
   Hydrogen sulfide [cytosol] => Hydrogen sulfide [periplasm]
   Genes: none (spontaneous)

151. hydrogen transport diffusion (periplasm) (H2tpp)
   H2 [periplasm] <=> H2 [cytosol]
   Genes: none (spontaneous)

152. hexanoate transport via proton symport, reversible (periplasm) (HEXt2rpp)
   H+ [periplasm] + Hexanoate (n-C6:0) [periplasm] <=> H+ [cytosol] + Hexanoate (n-C6:0) [cytosol]
   Genes: ECABU_c25590

153. L-histidine transport via ABC system (periplasm) (HISabcpp), EC 3.6.3.21
   ATP [cytosol] + H2O [cytosol] + L-Histidine [periplasm] => ADP [cytosol] + H+ [cytosol] + L-Histidine [cytosol] + Phosphate [cytosol]
   Genes: ECABU_c26410 and ECABU_c26390 and ECABU_c26380 and ECABU_c26400

154. L-histidine reversible transport via proton symport (periplasm) (HISt2rpp)
   H+ [periplasm] + L-Histidine [periplasm] <=> H+ [cytosol] + L-Histidine [cytosol]
   Genes: ECABU_c01170

155. L-homoserineserine efflux via proton symport (HOMt2pp)
   H+ [periplasm] + L-Homoserine [cytosol] => H+ [cytosol] + L-Homoserine [periplasm]
   Genes: ECABU_c08560 or ECABU_c43060

156. Hypoxanthine transport (periplasm) (HYXNtpp)
   Hypoxanthine [periplasm] <=> Hypoxanthine [cytosol]

157. L-idonate transport via proton symport, reversible (periplasm) (IDONt2rpp), EC 3.6.3
   H+ [periplasm] + L-Idonate [periplasm] <=> H+ [cytosol] + L-Idonate [cytosol]
   Genes: ECABU_c48300

158. L-isoleucine transport via ABC system (periplasm) (ILEabcpp)
   ATP [cytosol] + H2O [cytosol] + L-Isoleucine [periplasm] => ADP [cytosol] + H+ [cytosol] + L-Isoleucine [cytosol] + Phosphate [cytosol]
   Genes: ECABU_c38840 and ECABU_c38850 and ECABU_c38870 and ECABU_c38900 and ECABU_c38860

159. L-isoleucine reversible transport via proton symport (periplasm) (ILEt2rpp)
   H+ [periplasm] + L-Isoleucine [periplasm] <=> H+ [cytosol] + L-Isoleucine [cytosol]
   Genes: ECABU_c04790

160. Na+/myo-inositol symporter (periplasm) (INOSTt4pp)
   myo-Inositol [periplasm] + Sodium [periplasm] => myo-Inositol [cytosol] + Sodium [cytosol]
   Genes: ECABU_c41640

161. inosine transport in via proton symport (periplasm) (INSt2pp)
   H+ [periplasm] + Inosine [periplasm] => H+ [cytosol] + Inosine [cytosol]
   Genes: ECABU_c32520

162. isethionate transport via ABC system (periplasm) (ISETACabcpp)
   ATP [cytosol] + H2O [cytosol] + Isethionic acid [periplasm] => ADP [cytosol] + H+ [cytosol] + Isethionic acid [cytosol] + Phosphate [cytosol]
   Genes: (ECABU_c04460 and ECABU_c04470 and ECABU_c04480) or (ECABU_c09750 and ECABU_c09720 and ECABU_c09730)

163. KDO(2)-lipid IV A transport via ABC system (periplasm) (K2L4Aabcpp)
   ATP [cytosol] + H2O [cytosol] + KDO(2)-lipid IV(A) [cytosol] => ADP [cytosol] + H+ [cytosol] + KDO(2)-lipid IV(A) [periplasm] + Phosphate [cytosol]
   Genes: ECABU_c09530

164. L-alanyl-D-glutamate transport in via proton symport (periplasm) (LALADGLUtpp)
   L-alanine-D-glutamate [periplasm] + H+ [periplasm] => L-alanine-D-glutamate [cytosol] + H+ [cytosol]
   Genes: ECABU_c18870 or ECABU_c39280 or ECABU_c46840 or ECABU_c07550

165. L-alanyl-L-glutamate transport in via proton symport (periplasm) (LALALGLUtpp)
   L-alanine-L-glutamate [periplasm] + H+ [periplasm] => L-alanine-L-glutamate [cytosol] + H+ [cytosol]
   Genes: ECABU_c18870 or ECABU_c39280 or ECABU_c46840 or ECABU_c07550

166. L-leucine transport via ABC system (periplasm) (LEUabcpp)
   ATP [cytosol] + H2O [cytosol] + L-Leucine [periplasm] => ADP [cytosol] + H+ [cytosol] + L-Leucine [cytosol] + Phosphate [cytosol]
   Genes: (ECABU_c38840 and ECABU_c38850 and ECABU_c38870 and ECABU_c38900 and ECABU_c38860) or (ECABU_c38840 and ECABU_c38850 and ECABU_c38870 and ECABU_c38880 and ECABU_c38860)

167. L-leucine reversible transport via proton symport (periplasm) (LEUt2rpp)
   H+ [periplasm] + L-Leucine [periplasm] <=> H+ [cytosol] + L-Leucine [cytosol]
   Genes: ECABU_c04790

168. Lipoate transport via proton symport (periplasm) (LIPOt2pp)
   H+ [periplasm] + Lipoate [periplasm] => H+ [cytosol] + Lipoate [cytosol]

169. L-Lyxose transport via proton symport (periplasm) (LYXt2pp)
   H+ [periplasm] + L-Lyxose [periplasm] => H+ [cytosol] + L-Lyxose [cytosol]
   Genes: ECABU_c44130

170. D-Malate transport via proton symport (2 H) (periplasm) (MALDt2_2pp)
   2 H+ [periplasm] + D-Malate [periplasm] => 2 H+ [cytosol] + D-Malate [cytosol]
   Genes: ECABU_c39670